Butanoate metabolism in [Bacteroides] sp. CAG:545 (metagenomic species pangenome msp_0327)
Subsystem of Gut microbiome atlas model msp_0327, a genome-scale metabolic model of [Bacteroides] sp. CAG:545 (metagenomic species pangenome msp_0327). It holds 11 reactions.
The model file names no subsystems; reactions are grouped by the subsystem or pathway that their identifiers have in BiGG, VMH, KEGG or MetaCyc, so a group may be only a fragment of its pathway.

1. butyraldehyde:NAD+ oxidoreductase (CoA-acetylating), EC 1.2.1.10, 1.2.1.57
   NAD + CoA + Butanal -> NADH + H+ + Butyryl-CoA  (cytosol)

2. Butanoyl-CoA:orthophosphate butanoyltransferase, EC 2.3.1.19
   Phosphate + H+ + Butyryl-CoA <-> CoA + Butanoylphosphate  (cytosol)

3. 4-Hydroxybutanoate:NAD+ oxidoreductase, EC 1.1.1.61
   NADH + H+ + 4-Oxobutanoate -> NAD + 4-Hydroxybutanoate  (cytosol)

4. acetyl-CoA: 4-hydroxybutanoate CoA transferase, EC 2.8.3.-
   Acetyl-CoA + 4-Hydroxybutanoate <-> Acetate + 4-Hydroxybutyryl-CoA  (cytosol)

5. 4-hydroxybutyryl-CoA dehydratase, EC 4.2.1.120
   4-Hydroxybutyryl-CoA <-> H2O + 3-Butenoyl-CoA  (cytosol)

6. Vinylacetyl-CoA delta3-delta2-isomerase, EC 5.3.3.3
   3-Butenoyl-CoA <-> Crotonyl-CoA  (cytosol)

7. (R,R)-Butane-2,3-diol:NAD+ oxidoreductase, EC 1.1.1.4
   NAD + BDOH <-> NADH + H+ + ACTN  (cytosol)

8. (S,S)-Butane-2,3-diol:NAD+ oxidoreductase, EC 1.1.1.76
   NADH + H+ + ACTN -> NAD + (S,S)-2,3-Butanediol  (cytosol)

9. rxn02527, EC 1.1.1.-
   NADH + H+ + Butanal -> NAD + n-Butanol  (cytosol)

10. rxn02528, EC 1.1.1.-
   NADPH + H+ + Butanal <-> NADP + n-Butanol  (cytosol)

11. 3-Butyn-1-al:NAD+ oxidoreductase, EC 1.2.1.3
   H2O + NAD + 3-Butyn-1-al -> NADH + 2 H+ + 3-Butynoate  (cytosol)